Lactobacillus amylovorus GRL1118 (Tjmoutinho/Lactobacillus): Vitamin B6 metabolism
Organism: Lactobacillus amylovorus GRL1118
6 reactions and 4 genes.
The model file names no subsystems; reactions are grouped by the subsystem or pathway that their identifiers have in BiGG, VMH, KEGG or MetaCyc, so a group may be only a fragment of its pathway.

reaction | equation | compartment | EC | gene rule | PMID
D-erythrose 4-phosphate:NAD+ oxidoreductase | H2O + NAD + D-Erythrose4-phosphate → NADH + 2 H+ + 4-Phosphoerythronate | cytosol | 1.2.1.72 | 695562_._4_._peg_._682 | -
ATP:pyridoxal 5'-phosphotransferase | ATP + Pyridoxal ⇌ ADP + Pyridoxal phosphate + H+ | cytosol | 2.7.1.35 | 695562_._4_._peg_._999 or 695562_._4_._peg_._1224 | -
O-Phospho-4-hydroxy-L-threonine phospho-lyase (adding water) | H2O + 4-(Phosphonooxy)-threonine → Phosphate + 4-Hydroxy-L-threonine | cytosol | 4.2.3.1 | 695562_._4_._peg_._1228 | -
ATP:pyridoxine 5'-phosphotransferase | ATP + Pyridoxol ⇌ ADP + H+ + Pyridoxine phosphate | cytosol | 2.7.1.-, 2.7.1.35 | 695562_._4_._peg_._999 or 695562_._4_._peg_._1224 | -
ATP:pyridoxal 5'-phosphotransferase | ATP + PM ⇌ ADP + H+ + Pyridoxamine phosphate | cytosol | 2.7.1.35 | 695562_._4_._peg_._999 or 695562_._4_._peg_._1224 | -
Pyridoxal 5-phosphate synthase | L-Glutamine + Glyceraldehyde3-phosphate + D-Ribulose5-phosphate → 3 H2O + Phosphate + Pyridoxal phosphate + L-Glutamate + H+ | cytosol | - | - | -